One subsystem of AGORA2 Staphylococcus aureus M0536, a genome-scale metabolic model of Staphylococcus aureus M0536, version 2.01: 24 reactions and 18 genes.

1. 4-amino-4-deoxychorismate synthase, EC 2.6.1.85
   chorismate + L-glutamine -> 4-amino-4-deoxychorismate + L-glutamate  (cytosol)
   Genes: 1158684.3.641_21.peg or 1158684.3.642_22.peg
   MetaNetX MNXR30623

2. 4-aminobenzoate synthase, EC 4.1.3.38
   4-amino-4-deoxychorismate -> 4-Aminobenzoate + H+ + Pyruvate  (cytosol)
   Genes: 1158684.3.642_22.peg or 1158684.3.643.peg
   MetaNetX MNXR467

3. dihydropteroate synthase, EC 2.5.1.15
   2-Amino-4-hydroxy-6-hydroxymethyl-7,8-dihydropteridine + 4-Aminobenzoate -> Dihydropteroate + H2O  (cytosol)
   Genes: U1Q_RS06205
   MetaNetX MNXR1587

4. dihydrofolate synthase, EC 6.3.2.12
   ATP + Dihydropteroate + L-glutamate -> ADP + 7,8-Dihydrofolate + H+ + phosphate  (cytosol)
   Genes: 1158684.3.1607_11_19.peg
   MetaNetX MNXR32670

5. dihydrofolate reductase, EC 1.5.1.3
   7,8-Dihydrofolate + NADP+ <-> Folate + NADPH  (cytosol)
   Genes: U1Q_RS10850
   MetaNetX MNXR2269

6. Dihydrofolate Reductase, EC 1.5.1.3
   7,8-Dihydrofolate + H+ + NADPH <-> NADP+ + 5,6,7,8-Tetrahydrofolate  (cytosol)
   Genes: 1158684.3.1369_12.peg
   Rhea 15012; KEGG R00939; MetaNetX MNXR97401

7. TetrahydrofolateL-glutamate gamma-ligase (ADP-forming), EC 6.3.2.17
   ATP + L-glutamate + 5,6,7,8-Tetrahydrofolate -> ADP + H+ + phosphate + Tetrahydrofolyl-[Glu](2)  (cytosol)
   Genes: 1158684.3.1607_11_19.peg
   MetaNetX MNXR82872

8. Formate-Tetrahydrofolate Ligase, EC 6.3.2.17
   ATP + Formate + 5,6,7,8-Tetrahydrofolate -> 10-Formyltetrahydrofolate + ADP + phosphate  (cytosol)
   Genes: U1Q_RS12320
   MetaNetX MNXR2319

9. Folylpolyglutamate Synthetase (10Fthf), EC 6.3.2.17
   10-Formyltetrahydrofolate + ATP + 4 L-glutamate -> 10-formyltetrahydrofolate-[Glu](5) + ADP + 3 H2O + H+ + phosphate  (cytosol)
   Genes: U1Q_RS11980 and U1Q_RS11980
   MetaNetX MNXR81305

10. Methenyltetrahydrofolate Cyclohydrolase, EC 3.5.4.9
   H2O + 5,10-Methenyltetrahydrofolate <-> 10-Formyltetrahydrofolate + H+  (cytosol)
   Genes: U1Q_RS12320 or (U1Q_RS09040 and U1Q_RS09040)
   Rhea 23703; KEGG R01655; MetaNetX MNXR101748

11. dihydropteroate synthase, EC 2.5.1.15
   2-Amino-4-hydroxy-6-hydroxymethyl-7,8-dihydropteridine diphosphate + 4-Aminobenzoate -> Dihydropteroate + Diphosphate  (cytosol)
   Genes: 1158684.3.443.peg
   MetaNetX MNXR69004

12. alkaline phosphatase (Dihydroneopterin), EC 3.1.3.1
   7,8-dihydroneopterin 3-triphosphate(4-) + 3 H2O -> Dihydroneopterin + 2 H+ + 3 phosphate  (cytosol)
   Genes: U1Q_RS16795
   MetaNetX MNXR603

13. dihydroneopterin aldolase, EC 4.1.2.25
   Dihydroneopterin -> 2-Amino-4-hydroxy-6-hydroxymethyl-7,8-dihydropteridine + glycolaldehyde  (cytosol)
   Genes: 1158684.3.444_7.peg
   MetaNetX MNXR1567

14. 2-amino-4-hydroxy-6-hydroxymethyldihydropteridine diphosphokinase, EC 2.7.6.3
   2-Amino-4-hydroxy-6-hydroxymethyl-7,8-dihydropteridine + ATP -> 2-Amino-4-hydroxy-6-hydroxymethyl-7,8-dihydropteridine diphosphate + AMP + H+  (cytosol)
   Genes: 1158684.3.445.peg
   MetaNetX MNXR55638

15. Meso-diaminopimelate D-dehydrogenase, EC 1.4.1.16
   meso-2,6-Diaminoheptanedioate + H2O + NADP+ <-> H+ + L-2-Amino-6-oxopimelate + NADPH + Ammonium  (cytosol)
   Genes: 1158684.3.1344.peg
   MetaNetX MNXR93769

16. Dihydroneopterin triphosphate pyrophosphatase, EC 3.6.1.-
   7,8-dihydroneopterin 3-triphosphate(4-) + H2O -> Dihydroneopterin monophosphate + H+ + Diphosphate  (cytosol)
   MetaNetX MNXR1717

17. Dihydroneopterin monophosphate dephosphorylase, EC 3.6.1.-
   Dihydroneopterin monophosphate + H2O -> Dihydroneopterin + phosphate  (cytosol)
   MetaNetX MNXR1716

18. 5-Formethyltetrahydrofolate Cyclo-Ligase, EC 6.3.3.2
   5-formyltetrahydrofolate(2-) + ATP -> ADP + 5,10-Methenyltetrahydrofolate + phosphate  (cytosol)
   Genes: U1Q_RS11440
   Rhea 10491; KEGG R02301; MetaNetX MNXR99668

19. Methylenetetrahydrofolate Dehydrogenase (NADP), EC 1.5.1.5
   5,10-Methylenetetrahydrofolate + NADP+ <-> 5,10-Methenyltetrahydrofolate + NADPH  (cytosol)
   Genes: U1Q_RS09040 and U1Q_RS09040
   Rhea 22815; KEGG R01220; MetaNetX MNXR101749

20. methylenetetrahydrofolate reductase NADPH2, EC 1.5.1.20
   5-Methyltetrahydrofolate + NADP+ <-> 2 H+ + 5,10-Methylenetetrahydrofolate + NADPH  (cytosol)
   Genes: U1Q_RS05550
   MetaNetX MNXR3645

21. GTP 7, 8-8, 9-Dihydrolase, EC 3.5.4.16
   GTP + H2O -> Formamidopyrimidine nucleoside triphosphate  (cytosol)
   Genes: U1Q_RS06525
   MetaNetX MNXR2834

22. Formamidopyrimidine Nucleoside Triphosphate 7, 8-8, 9-Dihydrolase, EC 3.5.4.16
   Formamidopyrimidine nucleoside triphosphate + H2O -> 2,5-Diaminopyrimidine nucleoside triphosphate + Formate + H+  (cytosol)
   Genes: U1Q_RS06525
   MetaNetX MNXR85297

23. GTP 7, 8-8, 9-Dihydrolase, EC 3.5.4.16
   2,5-Diaminopyrimidine nucleoside triphosphate -> 2,5-Diamino-6-(5-triphosphoryl-3,4-trihydroxy-2-oxopentyl)- amino-4-oxopyrimidine  (cytosol)
   Genes: U1Q_RS06525
   MetaNetX MNXR74388

24. 2-Amino-4-Hydroxy-6- (Erythro-1, 2, 3-Trihydroxypropyl) Dihydropteridine Triphosphate 7, 8-8, 9-Dihydrolase, EC 3.5.4.16
   7,8-dihydroneopterin 3-triphosphate(4-) + H2O -> 2,5-Diamino-6-(5-triphosphoryl-3,4-trihydroxy-2-oxopentyl)- amino-4-oxopyrimidine  (cytosol)
   Genes: U1Q_RS06525
   MetaNetX MNXR74304

Genes: 1158684.3.642_22.peg, 1158684.3.643.peg, 1158684.3.641_21.peg, U1Q_RS16795, 1158684.3.1344.peg, U1Q_RS10850, 1158684.3.1369_12.peg, 1158684.3.1607_11_19.peg, 1158684.3.444_7.peg, U1Q_RS06205, 1158684.3.443.peg, U1Q_RS11980, U1Q_RS11440, U1Q_RS12320, 1158684.3.445.peg, U1Q_RS05550, U1Q_RS09040, U1Q_RS06525

Subsystem: Folate metabolism